Glycine, serine and threonine metabolism in Tannerella forsythia 92A2
Subsystem of KBase model GCF_000238215.1, a genome-scale metabolic model of Tannerella forsythia 92A2. It holds 17 reactions and 15 genes.
The model file names no subsystems; reactions are grouped by the subsystem or pathway that their identifiers have in BiGG, VMH, KEGG or MetaCyc, so a group may be only a fragment of its pathway.

reaction | equation | compartment | EC | gene rule | PMID
rxn00337_c0: ATP:L-aspartate 4-phosphotransferase | ATP + L-Aspartate <=> ADP + 4-Phospho-L-aspartate | cytosol | 2.7.2.4 | BFO_RS03180 and thrA [BFO_RS13025] | -
rxn01643_c0: L-Aspartate-4-semialdehyde:NADP+ oxidoreductase (phosphorylating) | NADPH + H+ + 4-Phospho-L-aspartate => NADP + Phosphate + L-Aspartate4-semialdehyde | cytosol | 1.2.1.11 | BFO_RS04970 | -
rxn01301_c0: L-Homoserine:NAD+ oxidoreductase | NAD + L-Homoserine <=> NADH + H+ + L-Aspartate4-semialdehyde | cytosol | 1.1.1.3 | thrA [BFO_RS13025] | -
rxn01302_c0: L-Homoserine:NADP+ oxidoreductase | NADP + L-Homoserine <=> NADPH + H+ + L-Aspartate4-semialdehyde | cytosol | 1.1.1.3 | thrA [BFO_RS13025] | -
rxn01013_c0: D-Glycerate:NADP+ 2-oxidoreductase | NADP + Glycerate <=> NADPH + H+ + Hydroxypyruvate | cytosol | 1.1.1.79, 1.1.1.81 | BFO_RS04100 | -
rxn01011_c0: D-Glycerate:NAD+ 2-oxidoreductase | NAD + Glycerate <=> NADH + H+ + Hydroxypyruvate | cytosol | 1.1.1.26, 1.1.1.29, 1.1.1.81 | BFO_RS04100 | -
rxn00420_c0: O-phospho-L-serine phosphohydrolase | H2O + phosphoserine => Phosphate + L-Serine | cytosol | 3.1.3.3 | BFO_RS04000 | -
rxn00165_c0: L-serine ammonia-lyase | L-Serine => NH3 + Pyruvate | cytosol | 4.2.1.13, 4.3.1.17, 4.3.1.19 | BFO_RS07595 | -
rxn00692_c0: 5,10-Methylenetetrahydrofolate:glycine hydroxymethyltransferase | H2O + Glycine + 5-10-Methylenetetrahydrofolate <=> L-Serine + Tetrahydrofolate | cytosol | 2.1.2.1 | glyA [BFO_RS08370] | -
rxn01964_c0: L-serine hydro-lyase [adding 1-C-(indol-3-yl)glycerol 3-phosphate; L-tryptophan and glyceraldehyde-3-phosphate-forming] | L-Serine + Indoleglycerol phosphate => H2O + L-Tryptophan + Glyceraldehyde3-phosphate | cytosol | 4.2.1.20 | - | -
rxn06600_c0: S-aminomethyldihydrolipoylprotein:(6S)-tetrahydrofolate aminomethyltransferase (ammonia-forming) | Tetrahydrofolate + S-Aminomethyldihydrolipoylprotein => NH3 + 5-10-Methylenetetrahydrofolate + Dihydrolipolprotein | cytosol | 2.1.2.10 | gcvT [BFO_RS12070] and gcvH [BFO_RS04865] | -
rxn06493_c0: dihydrolipoylprotein:NAD+ oxidoreductase | NAD + Dihydrolipolprotein <=> NADH + H+ + Lipoylprotein | cytosol | 1.8.1.4 | lpdA [BFO_RS12615] or (gcvH [BFO_RS04865] and gcvP [BFO_RS11795]) or gcvH [BFO_RS04865] | -
rxn06377_c0: glycine:lipoylprotein oxidoreductase (decarboxylating and acceptor-aminomethylating) | Glycine + H+ + Lipoylprotein => CO2 + S-Aminomethyldihydrolipoylprotein | cytosol | 1.4.4.2 | gcvP [BFO_RS11795] | -
rxn01101_c0: 3-Phospho-D-glycerate:NAD+ 2-oxidoreductase | NAD + 3-Phosphoglycerate <=> NADH + H+ + 3-Phosphonooxypyruvate | cytosol | 1.1.1.95 | BFO_RS00890 | -
rxn02914_c0: 3-Phosphoserine:2-oxoglutarate aminotransferase | 2-Oxoglutarate + phosphoserine <=> L-Glutamate + 3-Phosphonooxypyruvate | cytosol | 2.6.1.52 | serC [BFO_RS00880] | -
rxn01068_c0: L-Threonine:NAD+ oxidoreductase | NAD + L-Threonine <=> NADH + H+ + L-2-Amino-acetoacetate | cytosol | 1.1.1.103 | BFO_RS12035 | -
rxn00274_c0: Acetyl-CoA:glycine C-acetyltransferase | Acetyl-CoA + Glycine <=> CoA + L-2-Amino-acetoacetate | cytosol | 2.3.1.29 | kbl [BFO_RS12340] | -

Genes: BFO_RS07595, lpdA, gcvH, gcvP, BFO_RS03180, thrA, glyA, BFO_RS04970, BFO_RS04100, BFO_RS04000, BFO_RS00890, gcvT, BFO_RS12035, kbl, serC